Cardiolipin Biosynthesis CL(i-13:0/a-21:0/i-22:0/a-21:0)[rac] (SMP0425228)

Organism: Mus musculus
Category: Metabolite Pathway / Metabolic

Summary
Cardiolipin (CL) is an important component of the inner mitochondrial membrane where it constitutes about 20% of the total lipid composition. It is essential for the optimal function of numerous enzymes that are involved in mitochondrial energy metabolism (Wikipedia). Cardiolipin biosynthesis occurs mainly in the mitochondria, but there also exists an alternative synthesis route for CDP-diacylglycerol that takes place in the endoplasmic reticulum. This second route may supplement this pathway. All membrane-localized enzymes are coloured dark green in the image. First, dihydroxyacetone phosphate (or glycerone phosphate) from glycolysis is used by the cytosolic enzyme glycerol-3-phosphate dehydrogenase [NAD(+)] to synthesize sn-glycerol 3-phosphate. Second, the mitochondrial outer membrane enzyme glycerol-3-phosphate acyltransferase esterifies an acyl-group to the sn-1 position of sn-glycerol 3-phosphate to form 1-acyl-sn-glycerol 3-phosphate (lysophosphatidic acid or LPA). Third, the enzyme 1-acyl-sn-glycerol-3-phosphate acyltransferase converts LPA into phosphatidic acid (PA or 1,2-diacyl-sn-glycerol 3-phosphate) by esterifying an acyl-group to the sn-2 position of the glycerol backbone. PA is then transferred to the inner mitochondrial membrane to continue cardiolipin synthesis. Fourth, magnesium-dependent phosphatidate cytidylyltransferase catalyzes the conversion of PA into CDP-diacylglycerol. Fifth, CDP-diacylglycerol--glycerol-3-phosphate 3-phosphatidyltransferase synthesizes phosphatidylglycerophosphate (PGP). Sixth, phosphatidylglycerophosphatase and protein-tyrosine phosphatase dephosphorylates PGP to form phosphatidylglycerol (PG). Last, cardiolipin synthase catalyzes the synthesis of cardiolipin by transferring a phosphatidyl group from a second CDP-diacylglycerol to PG. It requires a divalent metal cation cofactor.

Proteins
Glycerol-3-phosphate dehydrogenase [NAD(+)], cytoplasmic (Gpd1, P13707); Glycerol-3-phosphate dehydrogenase [NAD(+)], cytoplasmic (Gpd1, Q5DTS5); 1-Acyl-sn-glycerol-3-phosphate acyltransferase epsilon (Agpat5, Q9D1E8); 1-acyl-sn-glycerol-3-phosphate acyltransferase epsilon (Agpat5, Q8CGN6); Phosphatidate cytidylyltransferase 2 (Cds2, Q99L43); Phosphatidate cytidylyltransferase 2 (Cds2, Q6NSU1); CDP-diacylglycerol--glycerol-3-phosphate 3-phosphatidyltransferase, mitochondrial (Pgs1, Q8BHF7); CDP-diacylglycerol--glycerol-3-phosphate 3-phosphatidyltransferase, mitochondrial (Pgs1, Q8R4R7); Phosphatidylglycerophosphatase and protein-tyrosine phosphatase 1 (Ptpmt1, Q66GT5); Phosphatidylglycerophosphatase and protein-tyrosine phosphatase 1 (Ptpmt1, Q9D622); Glycerol-3-phosphate acyltransferase; Cardiolipin synthase

Genes in the diagram
Gpam, Crls1

Metabolites
Anteisoheneicosanoyl-CoA; CDP-DG(i-13:0/a-21:0); CDP-DG(i-22:0/a-21:0); Coenzyme A; Cytidine monophosphate; Cytidine triphosphate; Dihydroxyacetone phosphate; Glycerol 3-phosphate; Hydrogen Ion; Isotridecanoyl-CoA; LysoPA(i-13:0/0:0); NAD; NADH; PA(i-13:0/a-21:0); PG(16:0/16:0); PGP(i-13:0/a-21:0); Phosphate; Pyrophosphate; Water

Reactions among these elements
1. Dihydroxyacetone phosphate + NADH => Glycerol 3-phosphate + NAD; catalysed by Glycerol-3-phosphate dehydrogenase [NAD(+)], cytoplasmic (Gpd1)
2. Isotridecanoyl-CoA + Glycerol 3-phosphate => Coenzyme A + LysoPA(i-13:0/0:0); catalysed by Glycerol-3-phosphate acyltransferase
3. LysoPA(i-13:0/0:0) + Anteisoheneicosanoyl-CoA => PA(i-13:0/a-21:0) + Coenzyme A; catalysed by 1-Acyl-sn-glycerol-3-phosphate acyltransferase epsilon
4. Cytidine triphosphate + PA(i-13:0/a-21:0) => Pyrophosphate + CDP-DG(i-13:0/a-21:0); catalysed by Phosphatidate cytidylyltransferase 2
5. CDP-DG(i-13:0/a-21:0) + Glycerol 3-phosphate => PGP(i-13:0/a-21:0) + Cytidine monophosphate; catalysed by CDP-diacylglycerol--glycerol-3-phosphate 3-phosphatidyltransferase, mitochondrial

References
PMID 3027100, PMID 3755721, PMID 3015943, PMID 1721057, PMID 16682971, PMID 16141072